Male whole body metabolic reconstruction, Harvetta. (Digital-Metabolic-Twin-Centre/gpuGEM): Transport, extracellular (part 62 of 94)
Organism: Homo sapiens
17797 reactions and 281 genes.

- Potassium [cytosol] → Potassium [extracellular space]. Transport of Potassium, encoded by (KCNJ8 and ABCC8) or (KCNJ8 and ABCC9) or (KCNJ11 and ABCC8) or (KCNJ11 and ABCC9).
- H2O [cytosol] + ATP [cytosol] + Potassium [extracellular space] → ADP [cytosol] + Phosphate [cytosol] + Hydrogen Ion [extracellular space] + Potassium [cytosol]. H+/K+ Gastric/Non-Gastric P-ATPase And ABC ATPase (EC 3.6.3.10, 3.6.3.12), encoded by ATP4A and ATP4B. MetaNetX MNXR100657.
- H2O [cytosol] + ATP [cytosol] + Sodium [cytosol] + Potassium [extracellular space] → Hydrogen Ion [cytosol] + ADP [cytosol] + Phosphate [cytosol] + Sodium [extracellular space] + Potassium [cytosol]. Na+/K+ Exchanging ATPase (EC 3.6.3.9), encoded by (ATP1B1 and ATP1A3) or (ATP1A2 and ATP1B4) or (ATP1B3 and ATP1A1) or (ATP1B1 and ATP1A4) or (ATP1B2 and ATP1A3) or (ATP1B2 and ATP1A1) or (ATP1B2 and ATP1A2) or (ATP1B1 and ATP1A1) or (ATP1B4 and ATP1A1) or (ATP1A4 and ATP1B4) or (ATP1B1 and ATP1A2).
- L-Lysine [extracellular space] + L-Histidine [cytosol] ⇌ L-Lysine [cytosol] + L-Histidine [extracellular space]. Y+Lat2 Utilized Transport, encoded by SLC7A6. MetaNetX MNXR105608.
- L-Arginine [extracellular space] + L-Histidine [cytosol] ⇌ L-Arginine [cytosol] + L-Histidine [extracellular space]. Y+Lat2 Utilized Transport, encoded by SLC7A6. MetaNetX MNXR105610.
- L-Arginine [extracellular space] ⇌ L-Arginine [cytosol]. L-Arginine Transport via Diffusion, encoded by SLC7A1 or SLC7A2 or SLC7A3.
- L-Histidine [extracellular space] ⇌ L-Histidine [cytosol]. L-Histidine Transport via Diffusion (Extracellular to Cytosol), encoded by SLC38A4. MetaNetX MNXR100649.
- Ornithine [cytosol] + L-Lysine [extracellular space] ⇌ L-Lysine [cytosol] + Ornithine [extracellular space]. Y+Lat2 Utilized Transport, encoded by SLC7A6. MetaNetX MNXR105607.
- L-Lysine [extracellular space] ⇌ L-Lysine [cytosol]. Transport of L-Lysine via Diffusion, encoded by SLC7A1 or SLC7A2 or SLC38A4 or SLC7A3.
- Citrulline [cytosol] + Ornithine [extracellular space] ⇌ Ornithine [cytosol] + Citrulline [extracellular space]. Amino Acid-Polyamine-Organocation (Apc) Tcdb:2.A.3.8.15, encoded by SLC7A9. MetaNetX MNXR105405.
- Citrulline [cytosol] ⇌ Citrulline [extracellular space]. Amino Acid-Polyamine-Organocation (Apc) Tcdb:2.A.3.3.2, encoded by SLC7A2. MetaNetX MNXR96735.
- Ornithine [extracellular space] → Ornithine [cytosol]. Ornithine Transport via Diffusion (Extracellular to Cytosol) (EC 1.8.1.4), encoded by SLC7A2 or SLC7A1 or SLC7A3.
- Sodium [extracellular space] + L-Methionine [cytosol] + L-Leucine [extracellular space] → Sodium [cytosol] + L-Leucine [cytosol] + L-Methionine [extracellular space]. Y+Lat2 Utilized Transport, encoded by SLC7A6. MetaNetX MNXR105733.
- H2O + Leucylleucine ⇌ 2 L-Leucine in the cytosol. Hydrolysis of Leucylleucine (EC 3.4.13.-), encoded by LAP3. MetaNetX MNXR101050.
- L-Leucine [extracellular space] ⇌ L-Leucine [cytosol]. Transport of L-Leucine via Diffusion, encoded by SLC43A1 or SLC43A2. MetaNetX MNXR101057.
- Sodium [extracellular space] + L-Methionine [extracellular space] → Sodium [cytosol] + L-Methionine [cytosol]. L-Methionine Transport in via Sodium Symport, encoded by SLC38A1 or SLC6A14 or SLC38A2 or SLC22A5 or (SLC6A19 and CLTRN) or (SLC6A19 and ACE2). MetaNetX MNXR101492.
- L-Methionine [extracellular space] ⇌ L-Methionine [cytosol]. L-Methionine Transport via Diffusion (Extracellular to Cytosol), encoded by SLC43A1 or SLC43A2. MetaNetX MNXR101493.
- Sodium [extracellular space] + L-Serine [cytosol] + L-Valine [extracellular space] → Sodium [cytosol] + L-Serine [extracellular space] + L-Valine [cytosol]. Y+Lat2 Utilized Transport, encoded by SLC7A6. MetaNetX MNXR105772.
- L-Valine [extracellular space] ⇌ L-Valine [cytosol]. L-Valine Transport via Diffusion (Extracellular to Cytosol), encoded by SLC43A1 or SLC43A2. MetaNetX MNXR105190.
- Zinc (II) ion [cytosol] → Zinc (II) ion [extracellular space]. Cation Diffusion Facilitator (Cdf) Tcdb:2.A.4.2.3, encoded by SLC30A1.
- Sodium [extracellular space] + myo-Inositol [extracellular space] ⇌ Sodium [cytosol] + myo-Inositol [cytosol]. Transport of Inositol via Sodium Symport, encoded by SLC5A3. MetaNetX MNXR100840.
- 2 Sodium [extracellular space] + myo-Inositol [extracellular space] ⇌ 2 Sodium [cytosol] + myo-Inositol [cytosol]. Inositol Transport via Sodium Symport, encoded by SLC5A11. MetaNetX MNXR100847.
- Dihydrotestosterone [extracellular space] ⇌ Dihydrotestosterone [cytosol]. 5 Alpha Dihydrotesterone Transport, no gene assigned. MetaNetX MNXR95060.
- H2O [cytosol] + ATP [cytosol] + 5-Hydroxy-L-tryptophan [cytosol] → Hydrogen Ion [cytosol] + ADP [cytosol] + Phosphate [cytosol] + 5-Hydroxy-L-tryptophan [extracellular space]. 5-Hydroxy-L-Tryptophan Secretion via Secretory Vesicle (ATP Driven) (EC 1.13.11.52), encoded by SLC18A1 or SLC18A2.
- L-Arabitol [cytosol] → L-Arabitol [extracellular space]. L-Arabinitol Transport via Passive Diffusion (EC 1.1.1.12), no gene assigned.
- Type IIIA Glycolipid [extracellular space] ⇌ Type IIIA Glycolipid [cytosol]. Blood Group Intracellular Transport, no gene assigned. MetaNetX MNXR95237.
- "3',8'-LD1" [extracellular space] ⇌ "3',8'-LD1" [cytosol]. Blood Group Intracellular Transport, no gene assigned. MetaNetX MNXR95284.
- Aldosterone [cytosol] ⇌ Aldosterone [extracellular space]. Aldosterone Transport, no gene assigned. MetaNetX MNXR95763.
- Androsterone [extracellular space] ⇌ Androsterone [cytosol]. Androsterone Transport, no gene assigned. MetaNetX MNXR95838.
- Ascorbic acid [extracellular space] ⇌ Ascorbic acid [cytosol]. L-Ascorbate Transport via Facilitated Diffusion, no gene assigned. MetaNetX MNXR96048.
- Sodium [extracellular space] + Ascorbic acid [extracellular space] ⇌ Sodium [cytosol] + Ascorbic acid [cytosol]. L-Ascorbate Transport via Proton Symport, encoded by SLC23A2 or SLC23A1 or SLC23A2 or SLC23A1. MetaNetX MNXR96049.
- Carbon monoxide [cytosol] ⇌ Carbon monoxide [extracellular space]. Transporter of Carbon Monoxide via Diffusion, no gene assigned. MetaNetX MNXR96863.
- Cortisol [extracellular space] ⇌ Cortisol [cytosol]. Cortisol Transport, no gene assigned. MetaNetX MNXR96917.
- Chondroitin Sulfate A (GalNac4S-Glca) Proteoglycan [Golgi apparatus] → Chondroitin Sulfate A (GalNac4S-Glca) Proteoglycan [extracellular space]. "Chondroitin Sulfate A Transport, Golgi to Extracellular", no gene assigned. MetaNetX MNXR96930.
- Chondroitin Sulfate D (GlcNac6S-Glca2S) Proteoglycan [Golgi apparatus] → Chondroitin Sulfate D (GlcNac6S-Glca2S) Proteoglycan [extracellular space]. "Chondroitin Sulfate D Transport, Golgi to Extracellular", no gene assigned. MetaNetX MNXR96933.
- Diglyceride [extracellular space] ⇌ Diglyceride [cytosol]. Diacylglycerol Transport, no gene assigned. MetaNetX MNXR97133.
- Deoxyguanosine [extracellular space] ⇌ Deoxyguanosine [cytosol]. Deoyguanosine Transport via Diffusion, encoded by SLC29A2. MetaNetX MNXR97324.
- Deoxyuridine [extracellular space] ⇌ Deoxyuridine [cytosol]. Transport of Deoxyuridine via Diffusion, encoded by SLC29A2. MetaNetX MNXR97819.
- Estradiol [extracellular space] ⇌ Estradiol [cytosol]. Transport of Estradiol, no gene assigned. MetaNetX MNXR97955.
- Sodium [cytosol] + Oleic acid [cytosol] ⇌ Sodium [extracellular space] + Oleic acid [extracellular space]. Fatty Acid Electroneutral Transport, encoded by SLC27A1 or SLC27A1. MetaNetX MNXR99451.
- Sodium [cytosol] + Docosahexaenoic acid [cytosol] ⇌ Sodium [extracellular space] + Docosahexaenoic acid [extracellular space]. Fatty Acid Electroneutral Transport, encoded by SLC27A5 or SLC27A2. MetaNetX MNXR99456.
- Sodium [cytosol] + Tetracosanoic acid [cytosol] ⇌ Sodium [extracellular space] + Tetracosanoic acid [extracellular space]. Fatty Acid Electroneutral Transport, encoded by SLC27A5 or SLC27A2. MetaNetX MNXR99457.
- "Iv3-A-Neu5Ac,Iii4-A-Fuc-Lc4Cer" [extracellular space] ⇌ "Iv3-A-Neu5Ac,Iii4-A-Fuc-Lc4Cer" [cytosol]. Blood Group Intracellular Transport, no gene assigned. MetaNetX MNXR99682.
- (Gal)6 (Glc)1 (GlcNac)3 (LFuc)2 (Cer)1 [extracellular space] ⇌ (Gal)6 (Glc)1 (GlcNac)3 (LFuc)2 (Cer)1 [cytosol]. Blood Group Intracellular Transport, no gene assigned. MetaNetX MNXR99970.
- Tetrahexosylceramide (d18:1/12:0) [cytosol] ⇌ Tetrahexosylceramide (d18:1/12:0) [extracellular space]. Globoside Transport, no gene assigned. MetaNetX MNXR100058.
- 2 Sodium [extracellular space] + Betaine [extracellular space] ⇌ 2 Sodium [cytosol] + Betaine [cytosol]. Betaine Transport (Sodium Symport) (2:1), encoded by SLC6A12.
- Gq1Balpha [cytosol] ⇌ Gq1Balpha [extracellular space]. Transport of Gq1Balpha, no gene assigned. MetaNetX MNXR100424.
- Heparan Sulfate Proteoglycan [Golgi apparatus] → Heparan Sulfate Proteoglycan [extracellular space]. "Heparan Sulfate Transport, Golgi to Extracellular", no gene assigned. MetaNetX MNXR100739.
- Keratan Sulfate Ii (Core 2-Linked) [Golgi apparatus] → Keratan Sulfate Ii (Core 2-Linked) [extracellular space]. "Keratan Sulfate Ii (Core2) Transport, Golgi to Extracellular", no gene assigned. MetaNetX MNXR100943.
- Leukotriene D4 [extracellular space] ⇌ Leukotriene D4 [cytosol]. Transport of Leukotriene D4, no gene assigned. MetaNetX MNXR101047.
- 1-Acyl-Sn-Glycero-3-Phosphocholine [extracellular space] ⇌ 1-Acyl-Sn-Glycero-3-Phosphocholine [cytosol]. Lysophosphatidylcholine Transport, no gene assigned. MetaNetX MNXR101130.
- D-Maltose [extracellular space] ⇌ D-Maltose [cytosol]. Maltose Transport (Uniport), encoded by SLC2A3. MetaNetX MNXR101364.
- Sodium [extracellular space] ⇌ Sodium [cytosol]. Sodium Transport (Uniport), encoded by SLC5A3 or SLC5A1 or SLC5A5. MetaNetX MNXR101804.
- Nitric oxide [extracellular space] ⇌ Nitric oxide [cytosol]. Transport of Nitric Oxide (Diffusion), no gene assigned. MetaNetX MNXR101998.
- Superoxide [cytosol] ⇌ Superoxide [extracellular space]. "Transport of peroxide Anion via Diffusion, Extracellular", no gene assigned. MetaNetX MNXR102089.
- Stearic acid [extracellular space] ⇌ Stearic acid [cytosol]. Fatty Acid Transport via Diffusion, encoded by SLC27A5. MetaNetX MNXR3942.
- H2O [cytosol] + ATP [cytosol] + Phosphatidylcholine [cytosol] → Hydrogen Ion [cytosol] + ADP [cytosol] + Phosphate [cytosol] + Phosphatidylcholine [extracellular space]. Phosphatidylcholine Transporter, encoded by ABCB4 or ABCB4 or ABCB4 or ABCA1. MetaNetX MNXR102419.
- Phosphatidylethanolamine [extracellular space] ⇌ Phosphatidylethanolamine [cytosol]. Phosphatidylethanolamine Transport, no gene assigned. MetaNetX MNXR102505.
- R Total 2 Position [extracellular space] ⇌ R Total 2 Position [cytosol]. Rtotal2 Transport, no gene assigned. MetaNetX MNXR104102.
- Sphinganine 1-phosphate [cytosol] ⇌ Sphinganine 1-phosphate [extracellular space]. "Transport of (2S,3R)-2-Azaniumyl-3-Hydroxyoctadecyl Phosphate", no gene assigned. MetaNetX MNXR104482.
- Sphingosine 1-phosphate [cytosol] ⇌ Sphingosine 1-phosphate [extracellular space]. Sphingosine-1-Phosphate Transport, no gene assigned. MetaNetX MNXR104490.
- Triglyceride [extracellular space] ⇌ Triglyceride [cytosol]. Triacylglycerol Transport, no gene assigned. MetaNetX MNXR104712.
- Thymine [extracellular space] ⇌ Thymine [cytosol]. Thymine Reversible Transport via Faciliated Diffusion, encoded by SLC29A2. MetaNetX MNXR104853.
- Eicosapentaenoic acid [extracellular space] ⇌ Eicosapentaenoic acid [cytosol]. Fatty Acid Transport via Diffusion, no gene assigned. MetaNetX MNXR104905.
- Testosterone [extracellular space] ⇌ Testosterone [cytosol]. Testosterone Transport, no gene assigned. MetaNetX MNXR104959.
- H2O [extracellular space] + Urea [extracellular space] ⇌ H2O [cytosol] + Urea [cytosol]. "Urea, Water Symport", encoded by SLC5A1. MetaNetX MNXR105156.
- Urea [extracellular space] ⇌ Urea [cytosol]. Urea Transport via Facilitate Diffusion, encoded by SLC5A1. MetaNetX MNXR105156.
- "(24S)-7Alpha,24-Dihydroxycholesterol" [cytosol] ⇌ "(24S)-7Alpha,24-Dihydroxycholesterol" [extracellular space]. 24 Trihydroxy Cholesterol Transport, no gene assigned. MetaNetX MNXR105239.
- "7-a,27-Dihydroxycholesterol" [cytosol] ⇌ "7-a,27-Dihydroxycholesterol" [extracellular space]. 27 Trihydroxy Cholesterol Transport, no gene assigned. MetaNetX MNXR105241.
- D-Xylitol [extracellular space] ⇌ D-Xylitol [cytosol]. Xylitol Transport via Passive Diffusion, no gene assigned. MetaNetX MNXR105264.
- Orotic acid [extracellular space] ⇌ Orotic acid [cytosol]. Postulated Transport Reaction, no gene assigned. MetaNetX MNXR102230.
- L-Glutamic acid [cytosol] + Orotic acid [extracellular space] ⇌ L-Glutamic acid [extracellular space] + Orotic acid [cytosol]. Orotate-Glutamate Antiport, encoded by SLC22A7. MetaNetX MNXR102228.
- Sodium [extracellular space] + L-Glutamic acid [extracellular space] → Sodium [cytosol] + L-Glutamic acid [cytosol]. Major Facilitator (Mfs) Tcdb:2.A.18.6.3, encoded by SLC38A3.
- Pyridoxal 5'-phosphate [extracellular space] ⇌ Pyridoxal 5'-phosphate [cytosol]. Diffusion, no gene assigned. MetaNetX MNXR103359.
- Sodium [extracellular space] + Oxoglutaric acid [extracellular space] → Oxoglutaric acid [cytosol] + Sodium [cytosol]. Tcdb:2.A.29.2.4 Tcdb:2.A.29.16.1, encoded by SLC25A19 or SLC25A21. MetaNetX MNXR95660.
- Hydrogen sulfide [cytosol] ⇌ Hydrogen sulfide [extracellular space]. Free Diffusion, no gene assigned. MetaNetX MNXR105404.
- ATP [cytosol] ⇌ ATP [extracellular space]. ATP Exporter (ATP-E) Tcdb:9.A.6.1.1, no gene assigned. MetaNetX MNXR96140.
- H2O [cytosol] + ATP [cytosol] + Oleic acid [cytosol] → Hydrogen Ion [cytosol] + ADP [cytosol] + Phosphate [cytosol] + Oleic acid [extracellular space]. ATP-Binding Cassette (ABC) Tcdb:3.A.1.211.1, encoded by ABCA1. MetaNetX MNXR105488.
- H2O [cytosol] + ATP [cytosol] + Tetracosanoic acid [cytosol] → Hydrogen Ion [cytosol] + ADP [cytosol] + Phosphate [cytosol] + Tetracosanoic acid [extracellular space]. ATP-Binding Cassette (ABC) Tcdb:3.A.1.211.1, encoded by ABCA1. MetaNetX MNXR105494.
- H2O [cytosol] + ATP [cytosol] + Capric acid [cytosol] → Hydrogen Ion [cytosol] + ADP [cytosol] + Phosphate [cytosol] + Capric acid [extracellular space]. ATP-Binding Cassette (ABC) Tcdb:3.A.1.211.1, encoded by ABCA1. MetaNetX MNXR105498.
- 1.5 Sodium [extracellular space] + Phosphate [extracellular space] ⇌ Phosphate [cytosol] + 1.5 Sodium [cytosol]. Phosphate Transport In/Out via Na+ Symporter, encoded by SLC20A1 or SLC20A2. MetaNetX MNXR102875.
- 2 Sodium [extracellular space] + Phosphate [extracellular space] ⇌ Phosphate [cytosol] + 2 Sodium [cytosol]. Phosphate Transport In/Out via Two Na+ Symporter, encoded by SLC34A3. MetaNetX MNXR102876.
- 2 Sodium [extracellular space] + Adenosine [extracellular space] → 2 Sodium [cytosol] + Adenosine [cytosol]. Adenosine Transport (1:2 Na/Adn Symport), encoded by SLC28A3.
- D-Alanine [cytosol] → D-Alanine [extracellular space]. Secretion of D-Alanine, no gene assigned.
- Ubiquinone-1 [extracellular space] ⇌ Ubiquinone-1 [cytosol]. Transport of Q10, no gene assigned. MetaNetX MNXR97066.
- Heme [cytosol] → Heme [extracellular space]. Release of Heme into the Blood, encoded by SLC46A1 or FLVCR1.
- Ketoleucine [extracellular space] ⇌ Ketoleucine [cytosol]. Transport of 4-Methyl-2-Oxopentanoate, no gene assigned. MetaNetX MNXR95035.
- S-Adenosylhomocysteine [extracellular space] ⇌ S-Adenosylhomocysteine [cytosol]. Transport of S-Adenosyl-L-Homocysteine, no gene assigned. MetaNetX MNXR95626.
- AICAR [extracellular space] ⇌ AICAR [cytosol]. Transport of 5-Amino-1- (5-Phospho-D-Ribosyl)Imidazole-4-Carboxamide, no gene assigned. MetaNetX MNXR95641.
- L-Malic acid [extracellular space] ⇌ L-Malic acid [cytosol]. Transport of L-Malate, no gene assigned.
- Iduronic acid [extracellular space] ⇌ Iduronic acid [cytosol]. Transport of L-Iduronate, no gene assigned. MetaNetX MNXR100805.
- L-Kynurenine [extracellular space] ⇌ L-Kynurenine [cytosol]. Transport of L-Kynurenine, encoded by SLC43A1 or SLC43A2.
- Phosphorylcholine [extracellular space] ⇌ Phosphorylcholine [cytosol]. Transport of Choline Phosphate, no gene assigned.
- O-Phosphoethanolamine [extracellular space] ⇌ O-Phosphoethanolamine [cytosol]. Transport of Ethanolamine Phosphate, no gene assigned.
- D-Glucuronic acid [extracellular space] ⇌ D-Glucuronic acid [cytosol]. Transport of D-Glucuronate, no gene assigned.
- Uridine diphosphate glucuronic acid [extracellular space] ⇌ Uridine diphosphate glucuronic acid [cytosol]. Transport of UDP-Glucuronate, no gene assigned.
- Orotidylic acid [extracellular space] ⇌ Orotidylic acid [cytosol]. Transport of Orotidylic Acid, no gene assigned.
- H2O [cytosol] + ATP [cytosol] + Leukotriene C4 [extracellular space] → Hydrogen Ion [cytosol] + ADP [cytosol] + Phosphate [cytosol] + Leukotriene C4 [cytosol]. Leukotriene Transport by ABCa8, encoded by ABCA8.
- Sodium [extracellular space] + D-Fructose [extracellular space] ⇌ Sodium [cytosol] + D-Fructose [cytosol]. D-Fructose Transport via Sodium Symport, encoded by SLC5A10 or SLC5A9. MetaNetX MNXR99665.
- Sodium [extracellular space] + D-Mannose [extracellular space] ⇌ Sodium [cytosol] + D-Mannose [cytosol]. D-Mannose Transport via Sodium Symport, encoded by SLC5A10 or SLC5A9. MetaNetX MNXR101404.
- D-Mannose [extracellular space] ⇌ D-Mannose [cytosol]. Mannose Transport (Uniport), encoded by SLC2A1 or SLC2A3 or SLC2A2. MetaNetX MNXR101402.
- Vitamin A [extracellular space] → Vitamin A [cytosol]. Retinol Trasnport by Stra6, encoded by (RBP4 and STRA6 and RBP1) or (RBP4 and STRA6 and RBP2). MetaNetX MNXR104012.
- NADH + CO2 + Ammonia + "5,10-Methylene-THF" → NAD + Glycine + Tetrahydrofolic acid in the mitochondrion. Glycine Synthase (Ec 2.1.2.10), encoded by AMT.
- Argininosuccinic acid [cytosol] → Argininosuccinic acid [extracellular space]. Transport of L-Arginosuccinic Acid, no gene assigned.
- Glycerol 2-Phosphate ⇌ Glycerol 3-phosphate in the cytosol. Formation of Glycerol-3-Phosphate, no gene assigned.
- Sodium [cytosol] + Linoleyl carnitine [cytosol] ⇌ Sodium [extracellular space] + Linoleyl carnitine [extracellular space]. "Transport of Linoleyl Carnitine, Sodium Symport", no gene assigned.
- 4-Acetamidobutanoic acid [extracellular space] ⇌ 4-Acetamidobutanoic acid [cytosol]. Diffusion of 4-Acetamidobutanoate, no gene assigned.
- Sodium [cytosol] + Dihydrouracil [cytosol] ⇌ Sodium [extracellular space] + Dihydrouracil [extracellular space]. "Transport of 5, 6-Dihydrouracil, Sodium Symport ", no gene assigned.
- Dihydrouracil [cytosol] ⇌ Dihydrouracil [extracellular space]. "Transport of 5, 6-Dihydrouracil, Diffusion", no gene assigned.
- 5(S)-Hydroperoxyeicosatetraenoic acid [cytosol] ⇌ 5(S)-Hydroperoxyeicosatetraenoic acid [extracellular space]. "Transport of 5(S)-HPETE, Diffusion", no gene assigned.
- 7-Dehydrocholesterol [cytosol] ⇌ 7-Dehydrocholesterol [extracellular space]. "Transport of Cholesta-5, 7-Dien-3Beta-Ol, Diffusion", no gene assigned.
- Anandamide [cytosol] ⇌ Anandamide [extracellular space]. "Transport of Anandamide, Diffusion", no gene assigned.
- Homogentisic acid [cytosol] ⇌ Homogentisic acid [extracellular space]. Transport of Homogentisate, no gene assigned.
- Hexanoyl-CoA [cytosol] ⇌ Hexanoyl-CoA [extracellular space]. "Transport of Hexanoate, Cytosol", no gene assigned.
- 3 Sodium [cytosol] + N-Acetyl-L-aspartic acid [cytosol] ⇌ 3 Sodium [extracellular space] + N-Acetyl-L-aspartic acid [extracellular space]. Transport of N-Acetyl-L-Aspartate, no gene assigned.
- Phenylacetic acid [cytosol] ⇌ Phenylacetic acid [extracellular space]. Transport of Phenylacetate by Diffusion, no gene assigned.
- Prostaglandin I2 ⇌ 15-Keto-Prostaglandin F2A in the cytosol. Formation of Prostaglandin I2, no gene assigned.
- H2O [cytosol] + ATP [cytosol] + Estriol [cytosol] → Hydrogen Ion [cytosol] + ADP [cytosol] + Phosphate [cytosol] + Estriol [extracellular space]. Transport of Estriol, no gene assigned.
- Normetanephrine [extracellular space] ⇌ Normetanephrine [cytosol]. Transport of L-Normetanephrine, no gene assigned.
- Metanephrine [extracellular space] ⇌ Metanephrine [cytosol]. Transport of Metanephrine, no gene assigned.
- Trehalose [extracellular space] ⇌ Trehalose [cytosol]. "Transport of Trehalose, Reversible", no gene assigned.
- Leucylleucine [cytosol] ⇌ Leucylleucine [extracellular space]. "Transport of Leucylleucine, Reversible", no gene assigned.
- Tetrahydrobiopterin [cytosol] ⇌ Tetrahydrobiopterin [extracellular space]. "Transport of 5,6,7,8-Tetrahydrobiopterin", no gene assigned.
- "CE(18:3(6Z,9Z,12Z))" [extracellular space] ⇌ "CE(18:3(6Z,9Z,12Z))" [cytosol]. "Transport of 1-Gamma-Linolenoyl-Cholesterol, Cholesterol-Ester (18:3, Delta 6, 9, 12)", no gene assigned.
- "6Z,9Z-Octadecadienoylcarnitine" [extracellular space] ⇌ "6Z,9Z-Octadecadienoylcarnitine" [cytosol]. "Transport of 6Z,9Z-Octadecadienoylcarnitine", no gene assigned.
- Erucic acid [cytosol] ⇌ Erucic acid [extracellular space]. Ce2512Te, no gene assigned.
- Epinephrine [extracellular space] ⇌ Epinephrine [cytosol]. "Adrenaline (Epinephrine) Transport, Uniport", no gene assigned. MetaNetX MNXR95489.
- N-Acetylgalactosamine [cytosol] → N-Acetylgalactosamine [extracellular space]. N-Acetylgalactosamine Export, no gene assigned.
- N-Acetylneuraminic acid [cytosol] → N-Acetylneuraminic acid [extracellular space]. N-Acetylneuraminate Export, no gene assigned.
- Dodecanoic acid [cytosol] ⇌ Dodecanoic acid [extracellular space]. Transport of Laurate into Extracellular Space (EC 3.1.1.34), encoded by SLC27A2.
- F1Alpha [extracellular space] ⇌ F1Alpha [compartment l]. "Transport of F1Alpha, Lysosomal", no gene assigned.
- "Phosphorylase-Limit Dextrin (Glycogenin-1,6{4[1,4-Glc], 4[1,4-Glc]})" [cytosol] ⇌ "Phosphorylase-Limit Dextrin (Glycogenin-1,6{4[1,4-Glc], 4[1,4-Glc]})" [extracellular space]. Transport of Phosphorylase-Limit Dextrin, no gene assigned.
- CO2 [extracellular space] ⇌ CO2 [cytosol]. CO2 Transporter via Diffusion, no gene assigned. MetaNetX MNXR96810.
- Oxygen [extracellular space] ⇌ Oxygen [cytosol]. O2 Transport (Diffusion), no gene assigned. MetaNetX MNXR102090.
- D-Xylose [extracellular space] ⇌ D-Xylose [cytosol]. D-Xylose Reversible Transport, no gene assigned. MetaNetX MNXR105270.
- Pyridoxine [extracellular space] ⇌ Pyridoxine [cytosol]. Transport of Pyridoxine via Diffusion, no gene assigned. MetaNetX MNXR103364.
- Acetaldehyde [extracellular space] ⇌ Acetaldehyde [cytosol]. Acetaldehyde Reversible Transport, no gene assigned. MetaNetX MNXR95212.
- Vanillylmandelic acid [cytosol] → Vanillylmandelic acid [extracellular space]. "Transport 3-Methoxy-4-Hydroxymandelate, Extracellular", no gene assigned.
- 2-Methyl-3-Hydroxy-Valerate [cytosol] → 2-Methyl-3-Hydroxy-Valerate [extracellular space]. Transport of 2-Methyl-3-Hydroxy-Valerate, no gene assigned.
- H2O [cytosol] + ATP [cytosol] + Digalactosylceramidesulfate [cytosol] → Hydrogen Ion [cytosol] + ADP [cytosol] + Phosphate [cytosol] + Digalactosylceramidesulfate [extracellular space]. "Extracellular Transport of Digalactosylceramidesulfate, Active Transport", encoded by ABCB1 or ABCC1.
- H2O [cytosol] + ATP [cytosol] + Sphingomyelin [cytosol] → Hydrogen Ion [cytosol] + ADP [cytosol] + Phosphate [cytosol] + Sphingomyelin [extracellular space]. "Extracellular Transport of Sphingomyeline, Active Transport", encoded by ABCB1 or ABCC1.
- H2O [compartment l] + Sphingomyelin [extracellular space] + ATP [compartment l] → Phosphate [compartment l] + Hydrogen Ion [compartment l] + Sphingomyelin [compartment l] + ADP [compartment l]. Endocytosis of Sphingomyelin, no gene assigned.
- H2O [cytosol] + ATP [cytosol] + "Sm (D18:0/24:1), Sphingomyelin" [cytosol] → Hydrogen Ion [cytosol] + ADP [cytosol] + Phosphate [cytosol] + "Sm (D18:0/24:1), Sphingomyelin" [extracellular space]. "Transport of Sphingomyelin (D18:0/24:1), Active Transport", encoded by ABCB1 or ABCC1.
- H2O [cytosol] + ATP [cytosol] + "Sm (D18:1/14:0), Sphingomyelin" [cytosol] → Hydrogen Ion [cytosol] + ADP [cytosol] + Phosphate [cytosol] + "Sm (D18:1/14:0), Sphingomyelin" [extracellular space]. "Transport of Sphingomyelin (D18:1/14:0), Active Transport", encoded by ABCB1 or ABCC1.
- H2O [cytosol] + ATP [cytosol] + "Sm (D18:1/15:0), Sphingomyelin" [cytosol] → Hydrogen Ion [cytosol] + ADP [cytosol] + Phosphate [cytosol] + "Sm (D18:1/15:0), Sphingomyelin" [extracellular space]. "Transport of Sphingomyelin (D18:1/15:0), Active Transport", encoded by ABCB1 or ABCC1.
- H2O [cytosol] + ATP [cytosol] + "Sm (D18:1/16:0), Sphingomyelin" [cytosol] → Hydrogen Ion [cytosol] + ADP [cytosol] + Phosphate [cytosol] + "Sm (D18:1/16:0), Sphingomyelin" [extracellular space]. "Transport of Sphingomyelin (D18:1/16:0), Active Transport", encoded by ABCB1 or ABCC1.
- H2O [cytosol] + ATP [cytosol] + "Sm (D18:1/16:1), Sphingomyelin" [cytosol] → Hydrogen Ion [cytosol] + ADP [cytosol] + Phosphate [cytosol] + "Sm (D18:1/16:1), Sphingomyelin" [extracellular space]. "Transport of Sphingomyelin (D18:1/16:1), Active Transport", encoded by ABCB1 or ABCC1.
- H2O [cytosol] + ATP [cytosol] + "Sm (D18:1/17:0), Sphingomyelin" [cytosol] → Hydrogen Ion [cytosol] + ADP [cytosol] + Phosphate [cytosol] + "Sm (D18:1/17:0), Sphingomyelin" [extracellular space]. "Transport of Sphingomyelin (D18:1/17:0), Active", encoded by ABCB1 or ABCC1.
- H2O [cytosol] + ATP [cytosol] + "Sm (D18:1/18:0), Sphingomyelin" [cytosol] → Hydrogen Ion [cytosol] + ADP [cytosol] + Phosphate [cytosol] + "Sm (D18:1/18:0), Sphingomyelin" [extracellular space]. "Transport of Sphingomyelin (D18:1/18:0), Active", encoded by ABCB1 or ABCC1.
- H2O [cytosol] + ATP [cytosol] + "Sm (D18:1/18:1), Sphingomyelin" [cytosol] → Hydrogen Ion [cytosol] + ADP [cytosol] + Phosphate [cytosol] + "Sm (D18:1/18:1), Sphingomyelin" [extracellular space]. "Transport of Sphingomyelin (D18:1/18:1), Active", encoded by ABCB1 or ABCC1.
- H2O [cytosol] + ATP [cytosol] + "Sm (D18:1/20:0), Sphingomyelin" [cytosol] → Hydrogen Ion [cytosol] + ADP [cytosol] + Phosphate [cytosol] + "Sm (D18:1/20:0), Sphingomyelin" [extracellular space]. "Transport of Sphingomyelin (D18:1/20:0), Active", encoded by ABCB1 or ABCC1.
- H2O [cytosol] + ATP [cytosol] + "Sm (D18:1/20:1), Sphingomyelin" [cytosol] → Hydrogen Ion [cytosol] + ADP [cytosol] + Phosphate [cytosol] + "Sm (D18:1/20:1), Sphingomyelin" [extracellular space]. "Transport of Sphingomyelin (D18:1/20:1), Active", encoded by ABCB1 or ABCC1.
- H2O [cytosol] + ATP [cytosol] + "Sm (D18:1/21:0), Sphingomyelin" [cytosol] → Hydrogen Ion [cytosol] + ADP [cytosol] + Phosphate [cytosol] + "Sm (D18:1/21:0), Sphingomyelin" [extracellular space]. "Transport of Sphingomyelin (D18:1/21:0), Active", encoded by ABCB1 or ABCC1.
- H2O [cytosol] + ATP [cytosol] + "Sm (D18:1/22:0), Sphingomyelin" [cytosol] → Hydrogen Ion [cytosol] + ADP [cytosol] + Phosphate [cytosol] + "Sm (D18:1/22:0), Sphingomyelin" [extracellular space]. "Transport of Sphingomyelin (D18:1/22:0), Active Transport", encoded by ABCB1 or ABCC1.
- H2O [cytosol] + ATP [cytosol] + "Sm (D18:1/22:1), Sphingomyelin" [cytosol] → Hydrogen Ion [cytosol] + ADP [cytosol] + Phosphate [cytosol] + "Sm (D18:1/22:1), Sphingomyelin" [extracellular space]. "Transport of Sphingomyelin (D18:1/22:1), Active", encoded by ABCB1 or ABCC1.
- H2O [cytosol] + ATP [cytosol] + "Sm (D18:1/23:0), Sphingomyelin" [cytosol] → Hydrogen Ion [cytosol] + ADP [cytosol] + Phosphate [cytosol] + "Sm (D18:1/23:0), Sphingomyelin" [extracellular space]. "Transport of Sphingomyelin (D18:1/23:0), Active", encoded by ABCB1 or ABCC1.
- H2O [cytosol] + ATP [cytosol] + "Sm (D18:0/24:0), Sphingomyelin" [cytosol] → Hydrogen Ion [cytosol] + ADP [cytosol] + Phosphate [cytosol] + "Sm (D18:0/24:0), Sphingomyelin" [extracellular space]. "Transport of Sphingomyelin (D18:0/24:0), Active Transport", encoded by ABCB1 or ABCC1.
- H2O [cytosol] + ATP [cytosol] + "Sm (D18:0/25:0), Sphingomyelin" [cytosol] → Hydrogen Ion [cytosol] + ADP [cytosol] + Phosphate [cytosol] + "Sm (D18:0/25:0), Sphingomyelin" [extracellular space]. "Transport of Sphingomyelin (D18:0/25:0), Active Transport", encoded by ABCB1 or ABCC1.
- H2O [cytosol] + ATP [cytosol] + "7Z,10Z-Hexadecadienoic Acid" [cytosol] → Hydrogen Ion [cytosol] + ADP [cytosol] + Phosphate [cytosol] + "7Z,10Z-Hexadecadienoic Acid" [extracellular space]. "Transport of 7Z, 10Z-Hexadecadienoic Acid into Extracellular Space", no gene assigned.
- Agmatine [cytosol] ⇌ Agmatine [extracellular space]. Transport of Agmatinium into Extracellular Space, encoded by SLC22A2.
- H2O [cytosol] + ATP [cytosol] + Androstenedione [cytosol] → Hydrogen Ion [cytosol] + ADP [cytosol] + Phosphate [cytosol] + Androstenedione [extracellular space]. "Transport of Androst-4-Ene-3, 17-Dione, Extracellular", encoded by ABCB1.
- H2O [cytosol] + ATP [cytosol] + 16a-Hydroxydehydroisoandrosterone [cytosol] → Hydrogen Ion [cytosol] + ADP [cytosol] + Phosphate [cytosol] + 16a-Hydroxydehydroisoandrosterone [extracellular space]. "Transport of 16Alpha-Hydroxydehydroepiandrosterone, Extracellular", encoded by ABCB1.
- H2O [cytosol] + ATP [cytosol] + Androstanedione [cytosol] → Hydrogen Ion [cytosol] + ADP [cytosol] + Phosphate [cytosol] + Androstanedione [extracellular space]. "Transport of 5Alpha-Androstane-3, 17-Dione, Extracellular", encoded by ABCB1.
- H2O [cytosol] + ATP [cytosol] + Dihydroandrosterone [cytosol] → Hydrogen Ion [cytosol] + ADP [cytosol] + Phosphate [cytosol] + Dihydroandrosterone [extracellular space]. "Transport of 5Alpha-Androstane-3Alpha, 17Beta-Diol, Extracellular", encoded by ABCB1.
- H2O [cytosol] + ATP [cytosol] + 2-Hydroxyestradiol [cytosol] → Hydrogen Ion [cytosol] + ADP [cytosol] + Phosphate [cytosol] + 2-Hydroxyestradiol [extracellular space]. "Transport of 2-Hydroxyestradiol-17Beta, Extracellular", encoded by ABCB1.
- H2O [cytosol] + ATP [cytosol] + 2-Methoxyestrone [cytosol] → Hydrogen Ion [cytosol] + ADP [cytosol] + Phosphate [cytosol] + 2-Methoxyestrone [extracellular space]. "Transport of 2-Methoxyestrone, Extracellular", encoded by ABCB1.
- H2O [cytosol] + ATP [cytosol] + 2-Methoxyestradiol [cytosol] → Hydrogen Ion [cytosol] + ADP [cytosol] + Phosphate [cytosol] + 2-Methoxyestradiol [extracellular space]. "Transport of 2-Methoxyestradiol-17Beta, Extracellular", encoded by ABCB1.
- Cortexolone [cytosol] + H2O [cytosol] + ATP [cytosol] → Hydrogen Ion [cytosol] + ADP [cytosol] + Phosphate [cytosol] + Cortexolone [extracellular space]. "Transport of 11-Deoxycortisol, Extracellular", encoded by ABCB1.
- Deoxycorticosterone [cytosol] + H2O [cytosol] + ATP [cytosol] → Hydrogen Ion [cytosol] + ADP [cytosol] + Phosphate [cytosol] + Deoxycorticosterone [extracellular space]. "Transport of 11-Deoxycorticosterone, Extracellular", encoded by ABCB1.
- H2O [cytosol] + ATP [cytosol] + Pregnenolone [cytosol] → Hydrogen Ion [cytosol] + ADP [cytosol] + Phosphate [cytosol] + Pregnenolone [extracellular space]. "Transport of Pregnenolone, Extracellular", encoded by ABCB1.
- H2O [cytosol] + ATP [cytosol] + Pregnenolone sulfate [cytosol] → Hydrogen Ion [cytosol] + ADP [cytosol] + Phosphate [cytosol] + Pregnenolone sulfate [extracellular space]. "Transport of Pregnenolone Sulfate, Extracellular", encoded by ABCB1.
- 1-Methylhistamine [cytosol] ⇌ 1-Methylhistamine [extracellular space]. Facilitated Diffusion Through Uniport Oct1 into Extracellular Space, encoded by SLC22A3.
- H2O [cytosol] + ATP [cytosol] + Sphingosine 1-phosphate [cytosol] → Hydrogen Ion [cytosol] + ADP [cytosol] + Phosphate [cytosol] + Sphingosine 1-phosphate [extracellular space]. Export Mediated by ATP Binding Cassette (ABC) Transporters, encoded by ABCC1 or ABCA1.
- Porphobilinogen [cytosol] ⇌ Porphobilinogen [extracellular space]. Assumed Passive Diffusion into Extracellular Space, no gene assigned.
- Sphinganine [extracellular space] ⇌ Sphinganine [cytosol]. Passive Diffusion into Extracellular Space, no gene assigned.
- "Fructose 1,6-bisphosphate" [cytosol] ⇌ "Fructose 1,6-bisphosphate" [extracellular space]. Transport to Extracellular Space, no gene assigned.
- H2O [cytosol] + ATP [cytosol] + 5-S-Glutathionyl-Dopamine [cytosol] → Hydrogen Ion [cytosol] + ADP [cytosol] + Phosphate [cytosol] + 5-S-Glutathionyl-Dopamine [extracellular space]. Transport of 5-S-Glutathionyl-Dopamine, encoded by RALBP1 or ABCC1.
- "1,2-Dehydrosalsolinol" [cytosol] ⇌ "1,2-Dehydrosalsolinol" [extracellular space]. "Transport of 6, 7-Dihydroxy-1, 2, 3, 4-Tetrahydroisoquinoline", no gene assigned.
- Ganglioside Gm1 [extracellular space] → Ganglioside Gm1 [compartment l]. Ganglioside Gm1 Endocytosis, no gene assigned.
- Butyric acid [extracellular space] ⇌ Butyric acid [cytosol]. HMR_0155, encoded by SLC27A6 or FABP3 or SLC27A1 or CD36 or SLC27A3 or FABP2 or FABP1 or FABP7 or FABP5 or SLC27A4 or FABP6 or FABP4 or FABP12 or FABP9.
- Caproate (6:0) [extracellular space] ⇌ Caproate (6:0) [cytosol]. HMR_0167, encoded by SLC27A6 or FABP3 or SLC27A1 or CD36 or SLC27A3 or FABP2 or FABP1 or FABP7 or FABP5 or SLC27A4 or FABP6 or FABP4 or FABP12 or FABP9.
- D-Glucosyl-N-Acylsphingosine [cytosol] ⇌ D-Glucosyl-N-Acylsphingosine [extracellular space]. HMR_0770 (EC 2.4.99.9), encoded by GLTP.
- Sodium [cytosol] + Sulfite [cytosol] ⇌ Sodium [extracellular space] + Sulfite [extracellular space]. HMR_3951 (EC 3.1.1.13), no gene assigned.
- Dolichol-20 [cytosol] → Dolichol-20 [extracellular space]. HMR_9720 (EC 1.14.14.1), no gene assigned.
- Secalciferol [cytosol] → Secalciferol [extracellular space]. "24, 25-Dihydroxyvitamin D3 Transport from Cytoplasm", no gene assigned. MetaNetX MNXR94734.
- H2O [cytosol] + ATP [cytosol] + 5-Hydroxy-L-tryptophan [cytosol] → Hydrogen Ion [cytosol] + ADP [cytosol] + Phosphate [cytosol] + 5-Hydroxy-L-tryptophan [extracellular space]. 5-Hydroxy-L-Tryptophan Secretion via Secretory Vesicle (ATP Driven) (EC 1.13.11.52), encoded by SLC18A1 or SLC18A2.
- Hydrogen Ion [extracellular space] + D-Alanine [extracellular space] ⇌ Hydrogen Ion [cytosol] + D-Alanine [cytosol]. D-Alanine Transport via Proton Symport, encoded by SLC36A1. MetaNetX MNXR97135.
- Hydrogen Ion [extracellular space] + D-Lactic acid [extracellular space] ⇌ Hydrogen Ion [cytosol] + D-Lactic acid [cytosol]. D-Lactate Transport via Proton Symport, encoded by SLC16A7 or SLC16A8 or SLC16A1 or SLC16A3. MetaNetX MNXR97838.
- Hydrogen Ion [extracellular space] + myo-Inositol [extracellular space] ⇌ Hydrogen Ion [cytosol] + myo-Inositol [cytosol]. Transport of Inositol via Proton Symport (EC 2.6.1.42), encoded by SLC2A13. MetaNetX MNXR3112.
- Hydrogen Ion [cytosol] + Hydrogen carbonate [extracellular space] + Sodium [extracellular space] + Chloride ion [cytosol] ⇌ Hydrogen Ion [extracellular space] + Hydrogen carbonate [cytosol] + Sodium [cytosol] + Chloride ion [extracellular space]. Bicarbonate Transport (HCl/ (Hcl/NaHCO3 Exchange), encoded by SLC4A8 or SLC4A10. MetaNetX MNXR101904.
- Chloride ion [extracellular space] + 2 Formic acid [cytosol] → Chloride ion [cytosol] + 2 Formic acid [extracellular space]. Chloride Transport via Formate Antiport, encoded by SLC26A4. MetaNetX MNXR96761.
- 2 Sodium [extracellular space] + Glycine [extracellular space] + Chloride ion [extracellular space] ⇌ 2 Sodium [cytosol] + Glycine [cytosol] + Chloride ion [cytosol]. "Transport of Glycine via Sodium And Chloride Symport (2:1:1), Reversible", encoded by SLC6A9 or SLC6A9.
- Hydrogen carbonate [extracellular space] + Chloride ion [cytosol] ⇌ Hydrogen carbonate [cytosol] + Chloride ion [extracellular space]. Bicarbonate Transport (Cl-/Hco3- Exchange), encoded by SLC4A2 or SLC4A9 or SLC4A1 or SLC4A3 or SLC4A3. MetaNetX MNXR100574.
- Ammonia [extracellular space] + Chloride ion [extracellular space] ⇌ Ammonia [cytosol] + Chloride ion [cytosol]. K+-Cl- Symporter (NH4+), encoded by SLC12A4 or SLC12A7 or SLC12A6. MetaNetX MNXR100929.
- Sodium [extracellular space] + Ammonia [extracellular space] + 2 Chloride ion [extracellular space] ⇌ Ammonia [cytosol] + Sodium [cytosol] + 2 Chloride ion [cytosol]. Na+-K+-Cl- Symport (NH4+), encoded by SLC12A1 or SLC12A2. MetaNetX MNXR101967.
- Chloride ion [cytosol] + 2 Sulfate [extracellular space] → Chloride ion [extracellular space] + 2 Sulfate [cytosol]. Sulfate Transport via Chloride Antiport (2:1), encoded by SLC26A6 or SLC26A6 or SLC26A6. MetaNetX MNXR104462.
- 3 Sodium [extracellular space] + Glycine [extracellular space] + Chloride ion [extracellular space] ⇌ 3 Sodium [cytosol] + Glycine [cytosol] + Chloride ion [cytosol]. Glycine Reversible Transport via Sodium And Chloride Symport (3:1:1), encoded by SLC6A5.
- 2 Sodium [extracellular space] + Chloride ion [extracellular space] + Ureidopropionic acid [extracellular space] ⇌ 2 Sodium [cytosol] + Chloride ion [cytosol] + Ureidopropionic acid [cytosol]. Transport of 3-Ureidopropionate, no gene assigned.
- Sodium [extracellular space] + gamma-Aminobutyric acid [extracellular space] + Chloride ion [extracellular space] ⇌ Sodium [cytosol] + gamma-Aminobutyric acid [cytosol] + Chloride ion [cytosol]. GABA Transport by Bgt, encoded by SLC6A12.
- 2 Sodium [extracellular space] + gamma-Aminobutyric acid [extracellular space] ⇌ 2 Sodium [cytosol] + gamma-Aminobutyric acid [cytosol]. 4-Aminobutyrate Reversible Transport in via Sodium Symport (1:2), encoded by SLC6A1 or SLC6A11 or SLC6A13 or SLC6A12.
- Hydrogen Ion [extracellular space] + gamma-Aminobutyric acid [extracellular space] ⇌ Hydrogen Ion [cytosol] + gamma-Aminobutyric acid [cytosol]. "Transport of 4-Aminobutyrate via Proton Symport, Reversible", encoded by SLC36A1. MetaNetX MNXR94994.
- Ammonia [cytosol] + Hydrogen Ion [extracellular space] ⇌ Hydrogen Ion [cytosol] + Ammonia [extracellular space]. Transport of Ammonium ion via Proton Antiport, encoded by RHBG or RHAG. MetaNetX MNXR101951.
- Hydrogen Ion [cytosol] + Lipoxin B4 [cytosol] ⇌ Hydrogen Ion [extracellular space] + Lipoxin B4 [extracellular space]. "Transport of Lipoxin B4, Proton Symport", no gene assigned.